Phospholipid Biosynthesis CL(19:0cycw7/18:1(9Z)/19:0cycw7/14:0) (SMP0001444, PW001428)

Organism: Escherichia coli
Category: Metabolite Pathway / Metabolic

Summary:
Phospholipids are membrane components in E. coli. The major phospholipids of E. coli are phosphatidylethanolamine, phosphatidylglycerol, and cardiolipin. All phospholipids contain sn-glycerol-3-phosphate esterified with fatty acids at the sn-1 and sn-2 positions. The reaction starts from a glycerone phosphate (dihydroxyacetone phosphate) produced in glycolysis. The glycerone phosphate is transformed into an sn-glycerol 3-phosphate (glycerol 3 phosphate) by NADPH-driven glycerol-3-phosphate dehydrogenase. sn-Glycerol 3-phosphate is transformed to a 1-acyl-sn-glycerol 3-phosphate (lysophosphatidic acid). This can be achieved by an sn-glycerol-3-phosphate acyltransferase that interacts either with a long-chain acyl-CoA or with an acyl-[acp]. The 1-acyl-sn-glycerol 3-phosphate is transformed into a 1,2-diacyl-sn-glycerol 3-phosphate (phosphatidic acid) through a 1-acylglycerol-3-phosphate O-acyltransferase. This compound is then converted into a CPD-diacylglycerol through a CTP phosphatidate cytididyltransferase. CPD-diacylglycerol can be transformed either into an L-1-phosphatidylserine or an L-1-phosphatidylglycerol-phosphate through a phosphatidylserine synthase or a phosphatidylglycerophosphate synthase, respectively. The L-1-phosphatidylserine transforms into L-1-phosphatidylethanolamine through a phosphatidylserine decarboxylase. On the other hand, L-1-phosphatidylglycerol-phosphate gets transformed into an L-1-phosphatidyl-glycerol through a phosphatidylglycerophosphatase. These 2 products combine to produce a cardiolipin and an ethanolamine. The L-1 phosphatidyl-glycerol can also interact with cardiolipin synthase resulting in a glycerol and a cardiolipin.

Reactions and transport:
1. Dihydroxyacetone phosphate + Hydrogen Ion + NADPH => NADP + Glycerol 3-phosphate; catalysed by glycerol-3-phosphate dehydrogenase (aerobic) (gpsA); EC 1.1.1.94
2. Acyl carrier protein (acpP) + Glycerol 3-phosphate => Acyl carrier protein (acpP) + LPA(18:1(9Z)/0:0); catalysed by Glycerol-3-phosphate acyltransferase (plsB)
3. LPA(18:1(9Z)/0:0) + Stearoyl-CoA => Coenzyme A + DG(19:1(9Z)/18:1(9Z)/0:0); catalysed by 1-acyl-sn-glycerol-3-phosphate acyltransferase (plsC)
4. Cytidine triphosphate + Hydrogen Ion + DG(19:1(9Z)/18:1(9Z)/0:0) => CDP-DG(19:1(9Z)/18:1(9Z)) + Pyrophosphate; catalysed by Phosphatidate cytidylyltransferase (cdsA)
5. CDP-DG(19:1(9Z)/18:1(9Z)) + Glycerol 3-phosphate => Cytidine monophosphate + Hydrogen Ion + PGP(18:1(9Z)/18:1(9Z)); catalysed by CDP-diacylglycerol--glycerol-3-phosphate 3-phosphatidyltransferase (pgsA)
6. CDP-DG(19:1(9Z)/18:1(9Z)) + L-Serine => Cytidine monophosphate + Hydrogen Ion + PS(19:iso/18:1(9Z)); catalysed by CDP-diacylglycerol--serine O-phosphatidyltransferase (pssA)
7. Acyl carrier protein (acpP) + LPA(18:1(9Z)/0:0) => Acyl carrier protein (acpP) + DG(19:1(9Z)/18:1(9Z)/0:0); catalysed by 1-acyl-sn-glycerol-3-phosphate acyltransferase (plsC)
8. Octadecenoyl-CoA (N-C18:1CoA) + Glycerol 3-phosphate => Coenzyme A + LPA(18:1(9Z)/0:0); catalysed by Glycerol-3-phosphate acyltransferase (plsB)
9. Hydrogen Ion + PS(19:0cycv8c/19:iso) => Carbon dioxide + PE(19:0cycv8c/19:iso); catalysed by Phosphatidylserine decarboxylase proenzyme (psd)
10. PG(18:1(9Z)/14:0(3-OH)) + PE(19:0cycv8c/19:iso) => Ethanolamine + CL(19:0cycv8c/18:1(9Z)/19:0cycv8c/14:0); catalysed by cardiolipin synthase c (clsC)

Linked pathways:
glycolysis and pyruvate dehydrogenase (SMP00807)

Proteins:
1-acyl-sn-glycerol-3-phosphate acyltransferase (plsC, P26647); Glycerol-3-phosphate dehydrogenase [NAD(P)+] (gpsA, P0A6S7); CDP-diacylglycerol--serine O-phosphatidyltransferase (pssA, P23830); Acyl carrier protein (acpP, P0A6A8); Glycerol-3-phosphate acyltransferase (plsB, P0A7A7); CDP-diacylglycerol--glycerol-3-phosphate 3-phosphatidyltransferase (pgsA, P0ABF8); cardiolipin synthase c (clsC, P75919); Phosphatidate cytidylyltransferase (cdsA, P0ABG1); Phosphatidylserine decarboxylase proenzyme (psd, P0A8K1)

Metabolites:
CDP-DG(19:1(9Z)/18:1(9Z)); CL(19:0cycv8c/18:1(9Z)/19:0cycv8c/14:0); Carbon dioxide; Coenzyme A; Cytidine monophosphate; Cytidine triphosphate; DG(19:1(9Z)/18:1(9Z)/0:0); Dihydroxyacetone phosphate; Ethanolamine; Glycerol 3-phosphate; Hydrogen Ion; L-Serine; LPA(18:1(9Z)/0:0); NADP; NADPH; Octadecenoyl-CoA (N-C18:1CoA); PE(19:0cycv8c/19:iso); PG(18:1(9Z)/14:0(3-OH)); PGP(18:1(9Z)/18:1(9Z)); PS(19:0cycv8c/19:iso); PS(19:iso/18:1(9Z)); Pyrophosphate; Stearoyl-CoA

References:
PMID 26443744, PMID 8041620, PMID 9278503, PMID 16738553, PMID 10074094, PMID 6251087, PMID 6997313, PMID 1557036, PMID 2995358, PMID 2002065, PMID 9205837, PMID 3042771, PMID 7610040, PMID 3003065, PMID 8195097, PMID 9097040, PMID 2846511, PMID 8940025